A KEGG organism pathway
Organism: Leptonychotes weddellii (Weddell seal) (Eukaryotes > Animals > Mammals > Carnivora) (part 4 of 13)
Derived from the reference map by orthology, which does not show that the pathway is active here.

Reaction sequence 42
1) L-Methionine <=> S-Adenosyl-L-methionine. Reaction R00177 (MAT2B, MAT1A, MAT2A), as in step 1 of reaction sequence 9.
2) S-Adenosyl-L-methionine <=> S-Adenosyl-L-homocysteine. S-Adenosyl-L-methionine + DNA cytosine <=> S-Adenosyl-L-homocysteine + 5-Methylcytosine in DNA (R04858, EC 2.1.1.37). Catalysed by DNA (cytosine-5)-methyltransferase 1: DNMT1 (102747422); DNA (cytosine-5)-methyltransferase 3: DNMT3A (102744513).
3) S-Adenosyl-L-homocysteine <=> L-Homocysteine. S-Adenosyl-L-homocysteine + H2O <=> Adenosine + L-Homocysteine (R00192, EC 3.13.2.1). Catalysed by adenosylhomocysteinase: AHCYL1 (102739833), AHCY (102741731), AHCYL2 (102745524).
4) L-Serine + L-Homocysteine <=> L-Cystathionine. L-Serine + L-Homocysteine <=> L-Cystathionine + H2O (R01290, EC 4.2.1.22). Catalysed by cystathionine beta-synthase: 102749825.

Reaction sequence 43
1) IMP <=> N6-(1,2-Dicarboxyethyl)-AMP. GTP + IMP + L-Aspartate <=> GDP + Orthophosphate + N6-(1,2-Dicarboxyethyl)-AMP (R01135, EC 6.3.4.4). Catalysed by adenylosuccinate synthase: ADSS1 (102727220), ADSS2 (102729177).
2) N6-(1,2-Dicarboxyethyl)-AMP <=> AMP. N6-(1,2-Dicarboxyethyl)-AMP <=> Fumarate + AMP (R01083, EC 4.3.2.2). Catalysed by adenylosuccinate lyase: ADSL.
3) AMP => ADP. ATP + AMP <=> 2 ADP (R00127, EC 2.7.4.3). Catalysed by adenylate kinase: AK2 (102727845), AK7 (102730556), AK5 (102734605), AK8 (102738512), AK4 (102750385), AK1 (102750758), 115937697, 115945121; adenylate kinase: 102725764, AK6 (102739898), 102740264, 102748257; adenylate/nucleoside-diphosphate kinase: AK9. Alternatively: Nucleoside triphosphate + AMP <=> NDP + ADP (R00333, EC 2.7.4.10). Catalysed by nucleoside-triphosphate--adenylate kinase: 102730729.
4) ADP <=> ATP. ATP + NDP <=> ADP + Nucleoside triphosphate (R00331, EC 2.7.4.6). Catalysed by nucleoside-diphosphate kinase: NME7, NME4, NME3, 102735193, NME6; adenylate/nucleoside-diphosphate kinase: AK9.

Reaction sequence 44
1) 1-Phosphatidyl-D-myo-inositol <=> 1-Phosphatidyl-1D-myo-inositol 4-phosphate. ATP + 1-Phosphatidyl-D-myo-inositol <=> ADP + 1-Phosphatidyl-1D-myo-inositol 4-phosphate (R03361, EC 2.7.1.67). Catalysed by phosphatidylinositol 4-kinase type 2: PI4K2A (102742688), PI4K2B (102744672); phosphatidylinositol 4-kinase B: PI4KB (102739243).
2) 1-Phosphatidyl-1D-myo-inositol 4-phosphate <=> 1-Phosphatidyl-D-myo-inositol 4,5-bisphosphate. ATP + 1-Phosphatidyl-1D-myo-inositol 4-phosphate <=> ADP + 1-Phosphatidyl-D-myo-inositol 4,5-bisphosphate (R03469, EC 2.7.1.68). Catalysed by 1-phosphatidylinositol-4-phosphate 5-kinase: PIP5K1A (102738444), PIP5K1B (102743669), PIP5K1C (102748683); phosphatidylinositol-4-phosphate 5-kinase-like protein 1: PIP5KL1 (102750187).
3) 1-Phosphatidyl-D-myo-inositol 4,5-bisphosphate <=> D-myo-Inositol 1,4,5-trisphosphate. 1-Phosphatidyl-D-myo-inositol 4,5-bisphosphate + H2O <=> D-myo-Inositol 1,4,5-trisphosphate + 1,2-Diacyl-sn-glycerol (R03435, EC 3.1.4.11). Catalysed by phosphatidylinositol phospholipase C, gamma-1: PLCG1 (102727444); phosphatidylinositol phospholipase C, delta: PLCD3 (102733379), PLCD1 (102738258), PLCD4 (102750588); phosphatidylinositol phospholipase C, beta: PLCB1 (102736489), PLCB2 (102739019), PLCB3 (102750198), PLCB4 (102751213); phosphatidylinositol phospholipase C, epsilon: PLCE1 (102739383); phosphatidylinositol phospholipase C, zeta: PLCZ1 (102737552); phosphatidylinositol phospholipase C, eta: PLCH1 (102742155), 102742437.
4) D-myo-Inositol 1,4,5-trisphosphate <=> 1D-myo-Inositol 1,3,4,5-tetrakisphosphate. ATP + D-myo-Inositol 1,4,5-trisphosphate <=> ADP + 1D-myo-Inositol 1,3,4,5-tetrakisphosphate (R03433, EC 2.7.1.127). Catalysed by 1D-myo-inositol-triphosphate 3-kinase: ITPKC (102744118), ITPKB (102745805), ITPKA (102749862).

Reaction sequence 45
1) 1D-myo-Inositol 1,3,4,5-tetrakisphosphate <=> 1D-myo-Inositol 1,3,4-trisphosphate. 1D-myo-Inositol 1,3,4,5-tetrakisphosphate + H2O <=> 1D-myo-Inositol 1,3,4-trisphosphate + Orthophosphate (R03430, EC 3.1.3.56). Catalysed by inositol polyphosphate 5-phosphatase INPP5A: INPP5A (102728965); inositol polyphosphate 5-phosphatase INPP5J/K: INPP5K (102740006), INPP5J (102740281).
2) 1D-myo-Inositol 1,3,4-trisphosphate <=> D-myo-Inositol 3,4-bisphosphate. 1D-myo-Inositol 1,3,4-trisphosphate + H2O <=> D-myo-Inositol 3,4-bisphosphate + Orthophosphate (R03427, EC 3.1.3.57). Catalysed by inositol polyphosphate 1-phosphatase: INPP1 (102729470).
3) D-myo-Inositol 3,4-bisphosphate <=> 1D-myo-Inositol 3-phosphate. D-myo-Inositol 3,4-bisphosphate + H2O <=> 1D-myo-Inositol 3-phosphate + Orthophosphate (R04372, EC 3.1.3.66). Catalysed by inositol polyphosphate-4-phosphatase: INPP4B (102730461).
4) 1D-myo-Inositol 3-phosphate <=> myo-Inositol. 1D-myo-Inositol 3-phosphate + H2O <=> myo-Inositol + Orthophosphate (R01187, EC 3.1.3.25). Catalysed by myo-inositol-1(or 4)-monophosphatase: IMPA2 (102739353), IMPA1 (102742914).

Reaction sequence 46
1) Tetrahydrofolate <=> 5,10-Methylenetetrahydrofolate. 5,10-Methylenetetrahydrofolate + Glycine + H2O <=> Tetrahydrofolate + L-Serine (R00945, EC 2.1.2.1). Catalysed by glycine hydroxymethyltransferase: SHMT2 (102726305), SHMT1 (102733337).
2) 5,10-Methylenetetrahydrofolate <=> 5,10-Methenyltetrahydrofolate. 5,10-Methylenetetrahydrofolate + NAD+ <=> 5,10-Methenyltetrahydrofolate + NADH (R01218, EC 1.5.1.15). Catalysed by methylenetetrahydrofolate dehydrogenase(NAD+) / 5,10-methenyltetrahydrofolate cyclohydrolase: MTHFD2 (102726104), MTHFD2L (102739556).
3) 5,10-Methenyltetrahydrofolate <=> 10-Formyltetrahydrofolate. 5,10-Methenyltetrahydrofolate + H2O <=> 10-Formyltetrahydrofolate + H+ (R01655, EC 3.5.4.9). Catalysed by methylenetetrahydrofolate dehydrogenase(NAD+) / 5,10-methenyltetrahydrofolate cyclohydrolase: MTHFD2, MTHFD2L.
4) 10-Formyltetrahydrofolate <=> Tetrahydrofolate. Tetrahydrofolate + Formate + ATP <=> ADP + Orthophosphate + 10-Formyltetrahydrofolate (R00943, EC 6.3.4.3). Catalysed by monofunctional C1-tetrahydrofolate synthase, mitochondrial: MTHFD1L (102735769).

Reaction sequence 47
1) L-Tryptophan <=> 5-Hydroxy-L-tryptophan. Tetrahydrobiopterin + L-Tryptophan + Oxygen <=> 5-Hydroxy-L-tryptophan + Dihydrobiopterin + H2O (R01814, EC 1.14.16.4). Catalysed by tryptophan 5-monooxygenase: TPH2 (102744671), TPH1 (102751193).
2) 5-Hydroxy-L-tryptophan <=> Serotonin. 5-Hydroxy-L-tryptophan <=> Serotonin + CO2 (R02701, EC 4.1.1.28). Catalysed by aromatic-L-amino-acid/L-tryptophan decarboxylase: DDC (102742887).
3) Serotonin <=> N-Acetylserotonin. Acetyl-CoA + Serotonin <=> CoA + N-Acetylserotonin (R02911, EC 2.3.1.87). Catalysed by arylalkylamine N-acetyltransferase: AANAT (102750097).
4) N-Acetylserotonin <=> Melatonin. S-Adenosyl-L-methionine + N-Acetylserotonin <=> S-Adenosyl-L-homocysteine + Melatonin (R03130, EC 2.1.1.4). Catalysed by acetylserotonin O-methyltransferase: ASMT (102749404).

Reaction sequence 48 (genes listed for only part of it)
1) L-Histidine <=> Urocanate. L-Histidine <=> Urocanate + Ammonia (R01168, EC 4.3.1.3). Catalysed by histidine ammonia-lyase: HAL (102746117).
2) Urocanate <=> 4-Imidazolone-5-propanoate. 4-Imidazolone-5-propanoate <=> Urocanate + H2O (R02914, EC 4.2.1.49). Catalysed by urocanate hydratase: UROC1 (102744080).
3) 4-Imidazolone-5-propanoate <=> N-Formimino-L-glutamate. 4-Imidazolone-5-propanoate + H2O <=> N-Formimino-L-glutamate (R02288, EC 3.5.2.7). Catalysed by imidazolonepropionase: AMDHD1 (102748989).
4) N-Formimino-L-glutamate <=> N-Formyl-L-glutamate. Reaction R02286. No gene is listed for this step.
5) N-Formyl-L-glutamate <=> L-Glutamate. Reaction R00525. No gene is listed for this step.
* Alternative to steps 4-5: N-Formimino-L-glutamate <=> L-Glutamate. 5-Formiminotetrahydrofolate + L-Glutamate <=> Tetrahydrofolate + N-Formimino-L-glutamate (R02287, EC 2.1.2.5). Catalysed by glutamate formiminotransferase / formiminotetrahydrofolate cyclodeaminase: FTCD (102745500).

Reaction sequence 49
1) Glycine + Lipoylprotein <=> [Protein]-S8-aminomethyldihydrolipoyllysine + CO2 (R03425, EC 1.4.4.2). Catalysed by glycine cleavage system P protein (glycine dehydrogenase): GLDC (102744339).
2) [Protein]-S8-aminomethyldihydrolipoyllysine + Tetrahydrofolate <=> Dihydrolipoylprotein + 5,10-Methylenetetrahydrofolate + Ammonia (R04125, EC 2.1.2.10). Catalysed by glycine cleavage system T protein (aminomethyltransferase): AMT (102750762).
3) Dihydrolipoylprotein <=> Lipoylprotein. Dihydrolipoylprotein + NAD+ <=> Lipoylprotein + NADH + H+ (R03815, EC 1.8.1.4). Catalysed by dihydrolipoyl dehydrogenase: DLD.
4) From the substrate of step 2: Glycine + Tetrahydrofolate <=> Ammonia + 5,10-Methylenetetrahydrofolate. Glycine + Tetrahydrofolate + NAD+ <=> 5,10-Methylenetetrahydrofolate + Ammonia + CO2 + NADH + H+ (R01221, EC 1.4.1.27). Catalysed by glycine cleavage system P protein (glycine dehydrogenase): GLDC; dihydrolipoyl dehydrogenase: DLD; glycine cleavage system T protein (aminomethyltransferase): AMT; glycine cleavage system H protein: 102727873, 102745708, 102746259, GCSH (102750781).

Reaction sequence 50
1) N-Acylsphingosine <=> Galactosylceramide. UDP-alpha-D-galactose + N-Acylsphingosine <=> UDP + Galactosylceramide (R01500, EC 2.4.1.47). Catalysed by ceramide galactosyltransferase: UGT8 (102743653).
2) Galactosylceramide <=> Sulfatide. 3'-Phosphoadenylyl sulfate + Galactosylceramide <=> Adenosine 3',5'-bisphosphate + Sulfatide (R04017, EC 2.8.2.11). Catalysed by galactosylceramide sulfotransferase: GAL3ST1 (102726926).
3) New starting compound: 1-Alkyl-2-acylglycerol <=> Galactosyl-1-alkyl-2-acylglycerol. 1-Alkyl-2-acylglycerol + UDP-alpha-D-galactose <=> Galactosyl-1-alkyl-2-acylglycerol + UDP (R10804, EC 2.4.1.47). Catalysed by ceramide galactosyltransferase: UGT8.
4) Galactosyl-1-alkyl-2-acylglycerol <=> Seminolipid. 3'-Phosphoadenylyl sulfate + Galactosyl-1-alkyl-2-acylglycerol <=> Adenosine 3',5'-bisphosphate + Seminolipid (R10805, EC 2.8.2.11). Catalysed by galactosylceramide sulfotransferase: GAL3ST1.

Reaction sequence 51 (genes listed for only part of it)
1) Dermatan sulfate <=> (GalNAc)2 (GlcA)1 (LIdoA)1 (S)3. Reaction R07820. No gene is listed for this step.
2) (GalNAc)2 (GlcA)1 (LIdoA)1 (S)3 <=> (GalNAc)2 (GlcA)1 (LIdoA)1 (S)2. G13041 + H2O <=> G13042 + Sulfate (R07821, EC 3.1.6.13). Catalysed by iduronate 2-sulfatase: IDS (102730283).
3) (GalNAc)2 (GlcA)1 (LIdoA)1 (S)2 <=> (GalNAc)2 (GlcA)1 (S)2. G13042 + H2O <=> G12336 + L-Iduronic acid (R07822, EC 3.2.1.76). Catalysed by L-iduronidase: IDUA (102750863).
4) (GalNAc)2 (GlcA)1 (S)2 <=> (GalNAc)2 (GlcA)1 (S)1. G12336 + H2O <=> G13043 + Sulfate (R07823, EC 3.1.6.12). Catalysed by arylsulfatase B: ARSB (102736757).
5) (GalNAc)2 (GlcA)1 (S)1 <=> DWA-2. G13043 + H2O <=> DWA-2 + N-Acetylgalactosamine (R07824, EC 3.2.1.35). Catalysed by hyaluronoglucosaminidase: HYAL4 (102733527), SPAM1 (102737531), 102737835, HYAL1 (102743056), HYAL3 (102743891), HYAL2 (102749866).

Reaction sequence 52
1) Acetyl-CoA <=> Malonyl-CoA. ATP + Acetyl-CoA + HCO3- <=> ADP + Orthophosphate + Malonyl-CoA (R00742, EC 6.4.1.2). Catalysed by acetyl-CoA carboxylase / biotin carboxylase 2: ACACB (102737604); acetyl-CoA carboxylase / biotin carboxylase 1: ACACA (102728207).
2) Malonyl-CoA <=> Malonyl-[acyl-carrier protein]. Malonyl-CoA + Acyl-carrier protein <=> CoA + Malonyl-[acyl-carrier protein] (R01626, EC 2.3.1.39, 2.3.1.85). Catalysed by [acyl-carrier-protein] S-malonyltransferase: MCAT (102744932); fatty acid synthase, animal type: FASN.
3) From the substrate of step 1: Acetyl-CoA <=> Acetyl-[acyl-carrier protein]. Acetyl-CoA + Acyl-carrier protein <=> CoA + Acetyl-[acyl-carrier protein] (R01624, EC 2.3.1.85). Catalysed by fatty acid synthase, animal type: FASN.
4) Acetyl-[acyl-carrier protein] + Malonyl-[acyl-carrier protein] <=> Acetoacetyl-[acp]. Reaction R04355 (FASN, OXSM), as in step 1 of reaction sequence 1.

Reaction sequence 53
1) sn-Glycerol 3-phosphate <=> 1-Acyl-sn-glycerol 3-phosphate. sn-Glycerol 3-phosphate + Acyl-CoA <=> 1-Acyl-sn-glycerol 3-phosphate + CoA (R00851, EC 2.3.1.15). Catalysed by glycerol-3-phosphate O-acyltransferase 1/2: GPAM (102731529), GPAT2 (102747921); glycerol-3-phosphate O-acyltransferase 3/4: GPAT4 (102738430), GPAT3 (102742140).
2) 1-Acyl-sn-glycerol 3-phosphate <=> Phosphatidate. Phosphatidate + CoA <=> 1-Acyl-sn-glycerol 3-phosphate + Acyl-CoA (R02241, EC 2.3.1.51). Catalysed by lysophosphatidate acyltransferase: AGPAT1 (102730256), AGPAT2 (102746719); lysocardiolipin and lysophospholipid acyltransferase: LCLAT1 (102732566); lysophospholipid acyltransferase 1/2: MBOAT2 (102728056), MBOAT1 (102729101); lysophosphatidic acid acyltransferase / lysophosphatidylinositol acyltransferase: AGPAT3 (102739331), AGPAT4 (102745251); lysophosphatidiate acyltransferase: AGPAT5 (102739015).
3) Phosphatidate <=> 1,2-Diacyl-sn-glycerol. Phosphatidate + H2O <=> 1,2-Diacyl-sn-glycerol + Orthophosphate (R02239, EC 3.1.3.4). Catalysed by phospholipid phosphatase: PLPP3 (102725915), PLPP2 (102730545), PLPP1 (102749851); phosphatidate phosphatase LPIN: LPIN2 (102739430), LPIN1 (102745689), LPIN3 (102748102).
4) 1,2-Diacyl-sn-glycerol <=> Triacylglycerol. Triacylglycerol + CoA <=> 1,2-Diacyl-sn-glycerol + Acyl-CoA (R02251, EC 2.3.1.20). Catalysed by diacylglycerol O-acyltransferase 1: DGAT1 (102741832); diacylglycerol O-acyltransferase 2: DGAT2 (102734307); 2-acylglycerol O-acyltransferase 3: MOGAT3 (102747276).

Reaction sequence 54
1) D-Fructose 6-phosphate <=> D-Glucosamine 6-phosphate. L-Glutamine + D-Fructose 6-phosphate <=> L-Glutamate + D-Glucosamine 6-phosphate (R00768, EC 2.6.1.16). Catalysed by glutamine---fructose-6-phosphate transaminase (isomerizing): GFPT1 (102727280), GFPT2 (102729699).
2) D-Glucosamine 6-phosphate <=> N-Acetyl-D-glucosamine 6-phosphate. Acetyl-CoA + D-Glucosamine 6-phosphate <=> CoA + N-Acetyl-D-glucosamine 6-phosphate (R02058, EC 2.3.1.4). Catalysed by glucosamine-phosphate N-acetyltransferase: GNPNAT1 (102733376).
3) N-Acetyl-D-glucosamine 6-phosphate <=> N-Acetyl-alpha-D-glucosamine 1-phosphate (R08193, EC 5.4.2.3). Catalysed by phosphoacetylglucosamine mutase: PGM3 (102738986).
4) N-Acetyl-alpha-D-glucosamine 1-phosphate <=> UDP-N-acetyl-alpha-D-glucosamine. UTP + N-Acetyl-alpha-D-glucosamine 1-phosphate <=> Diphosphate + UDP-N-acetyl-alpha-D-glucosamine (R00416, EC 2.7.7.23). Catalysed by UDP-N-acetylglucosamine/UDP-N-acetylgalactosamine diphosphorylase: UAP1L1 (102737392), UAP1 (102745418).

Reaction sequence 55
1) L-Ornithine <=> L-Glutamate 5-semialdehyde. L-Ornithine + 2-Oxoglutarate <=> L-Glutamate 5-semialdehyde + L-Glutamate (R00667, EC 2.6.1.13). Catalysed by ornithine--oxo-acid transaminase: 102739657, OAT (102742262).
2) L-Glutamate 5-semialdehyde <=> (S)-1-Pyrroline-5-carboxylate. L-Glutamate 5-semialdehyde <=> (S)-1-Pyrroline-5-carboxylate + H2O (R03314). Non-enzymatic.
3) (S)-1-Pyrroline-5-carboxylate <=> L-Proline. L-Proline + NAD+ <=> (S)-1-Pyrroline-5-carboxylate + NADH + H+ (R01248, EC 1.5.1.2). Catalysed by pyrroline-5-carboxylate reductase: PYCR3 (102740948), PYCR1 (102741012), PYCR2 (102744048). Alternatively: L-Proline + NADP+ <=> (S)-1-Pyrroline-5-carboxylate + NADPH + H+ (R01251, EC 1.5.1.2). Catalysed by pyrroline-5-carboxylate reductase: PYCR3, PYCR1, PYCR2.
4) L-Proline <=> (S)-1-Pyrroline-5-carboxylate. L-Proline + Quinone <=> (S)-1-Pyrroline-5-carboxylate + Hydroquinone (R01253, EC 1.5.5.2). Catalysed by proline dehydrogenase: PRODH (102740028).

Reaction sequence 56
1) 3-Phospho-D-glycerate <=> 3-Phosphonooxypyruvate. 3-Phospho-D-glycerate + NAD+ <=> 3-Phosphonooxypyruvate + NADH + H+ (R01513, EC 1.1.1.95). Catalysed by D-3-phosphoglycerate dehydrogenase / 2-oxoglutarate reductase: PHGDH (102731766).
2) 3-Phosphonooxypyruvate <=> O-Phospho-L-serine. O-Phospho-L-serine + 2-Oxoglutarate <=> 3-Phosphonooxypyruvate + L-Glutamate (R04173, EC 2.6.1.52). Catalysed by phosphoserine aminotransferase: 102730037, PSAT1 (102731754).
3) O-Phospho-L-serine <=> L-Serine. O-Phospho-L-serine + H2O <=> L-Serine + Orthophosphate (R00582, EC 3.1.3.3). Catalysed by phosphoserine phosphatase: PSPH (102732540).

Reaction sequence 57
1) L-Glutamate <=> 4-Aminobutanoate. L-Glutamate <=> 4-Aminobutanoate + CO2 (R00261, EC 4.1.1.15). Catalysed by glutamate decarboxylase: GAD1 (102726082), GAD2 (102730178), 102731758.
2) 4-Aminobutanoate <=> Succinate semialdehyde. 4-Aminobutanoate + 2-Oxoglutarate <=> Succinate semialdehyde + L-Glutamate (R01648, EC 2.6.1.19). Catalysed by 4-aminobutyrate aminotransferase / (S)-3-amino-2-methylpropionate transaminase: ABAT (102734230).
3) Succinate semialdehyde <=> Succinate. Succinate semialdehyde + NAD+ + H2O <=> Succinate + NADH + H+ (R00713, EC 1.2.1.24). Catalysed by succinate-semialdehyde dehydrogenase: ALDH5A1 (102734290).

Reaction sequence 58
1) Dimethylallyl diphosphate + Isopentenyl diphosphate <=> Geranyl diphosphate. Dimethylallyl diphosphate + Isopentenyl diphosphate <=> Diphosphate + Geranyl diphosphate (R01658, EC 2.5.1.1). Catalysed by farnesyl diphosphate synthase: FDPS (102729337); geranylgeranyl diphosphate synthase, type III: GGPS1 (102746018).
2) Geranyl diphosphate + Isopentenyl diphosphate <=> trans,trans-Farnesyl diphosphate. Geranyl diphosphate + Isopentenyl diphosphate <=> Diphosphate + trans,trans-Farnesyl diphosphate (R02003, EC 2.5.1.10). Catalysed by farnesyl diphosphate synthase: FDPS; geranylgeranyl diphosphate synthase, type III: GGPS1.
3) trans,trans-Farnesyl diphosphate + Isopentenyl diphosphate <=> Geranylgeranyl diphosphate. trans,trans-Farnesyl diphosphate + Isopentenyl diphosphate <=> Diphosphate + Geranylgeranyl diphosphate (R02061, EC 2.5.1.29). Catalysed by geranylgeranyl diphosphate synthase, type III: GGPS1.

Reaction sequence 59
1) (Gal)2 (GlcA)1 (Xyl)1 (Ser)1 <=> (Gal)2 (GalNAc)1 (GlcA)1 (Xyl)1 (Ser)1. UDP-N-acetyl-D-galactosamine + G00157 <=> UDP + G00158 (R05929, EC 2.4.1.174). Catalysed by chondroitin sulfate N-acetylgalactosaminyltransferase 1/2: CSGALNACT2 (102726550), CSGALNACT1 (102735074).
2) (Gal)2 (GalNAc)1 (GlcA)1 (Xyl)1 (Ser)1 <=> (Gal)2 (GalNAc)1 (GlcA)2 (Xyl)1 (Ser)1. UDP-D-glucuronate + G00158 <=> UDP + G00159 (R05931, EC 2.4.1.226). Catalysed by chondroitin polymerizing factor: CHPF (102731993); chondroitin polymerizing factor 2: CHPF2 (102747208); chondroitin sulfate synthase: CHSY3 (102733029), CHSY1 (102746505).
3) (Gal)2 (GalNAc)1 (GlcA)2 (Xyl)1 (Ser)1 <=> (Gal)2 (GalNAc)2 (GlcA)2 (Xyl)1 (Ser)1. UDP-N-acetyl-D-galactosamine + G00159 <=> UDP + G00160 (R05932, EC 2.4.1.175). Catalysed by chondroitin polymerizing factor: CHPF; chondroitin sulfate synthase: CHSY3, CHSY1.

Reaction sequence 60
1) (Gal)2 (GlcA)1 (Xyl)1 (Ser)1 <=> (Gal)2 (GlcA)1 (GlcNAc)1 (Xyl)1 (Ser)1. UDP-N-acetyl-D-glucosamine + G00157 <=> UDP + G00162 (R05930, EC 2.4.1.223). Catalysed by alpha-1,4-N-acetylglucosaminyltransferase EXTL2: EXTL2 (102747169); alpha-1,4-N-acetylglucosaminyltransferase EXTL3: EXTL3 (102731787).
2) (Gal)2 (GlcA)1 (GlcNAc)1 (Xyl)1 (Ser)1 <=> (Gal)2 (GlcA)2 (GlcNAc)1 (Xyl)1 (Ser)1. UDP-D-glucuronate + G00162 <=> UDP + G00163 (R05935, EC 2.4.1.225). Catalysed by glucuronyl/N-acetylglucosaminyl transferase EXT1: EXT1 (102741200); glucuronyl/N-acetylglucosaminyl transferase EXT2: EXT2 (102744900).
3) (Gal)2 (GlcA)2 (GlcNAc)1 (Xyl)1 (Ser)1 <=> (Gal)2 (GlcA)2 (GlcNAc)2 (Xyl)1 (Ser)1. UDP-N-acetyl-D-glucosamine + G00163 <=> UDP + G00164 (R05936, EC 2.4.1.224). Catalysed by alpha-1,4-N-acetylglucosaminyltransferase EXTL1: EXTL1 (102742248); alpha-1,4-N-acetylglucosaminyltransferase EXTL3: EXTL3.

Reaction sequence 61
1) L-Arginine <=> Guanidinoacetate. L-Arginine + Glycine <=> L-Ornithine + Guanidinoacetate (R00565, EC 2.1.4.1). Catalysed by glycine amidinotransferase: GATM (102725742).
2) Guanidinoacetate <=> Creatine. S-Adenosyl-L-methionine + Guanidinoacetate <=> S-Adenosyl-L-homocysteine + Creatine (R01883, EC 2.1.1.2). Catalysed by guanidinoacetate N-methyltransferase: GAMT (102730382).
3) Creatine <=> Phosphocreatine. ATP + Creatine <=> ADP + Phosphocreatine (R01881, EC 2.7.3.2). Catalysed by creatine kinase: CKB (102730485), CKMT2 (102735543), CKMT1A (102737466); creatine kinase M-type: CKM (102730351).
4) Phosphocreatine <=> Creatinine. Phosphocreatine <=> Creatinine + Orthophosphate (R07420). Non-enzymatic.

Reaction sequence 62
1) Cholic acid <=> Choloyl-CoA. ATP + Cholic acid + CoA <=> AMP + Diphosphate + Choloyl-CoA (R02794, EC 6.2.1.7). Catalysed by solute carrier family 27 (fatty acid transporter), member 5: SLC27A5 (102737843).
2) Choloyl-CoA <=> Taurocholate. Choloyl-CoA + Taurine <=> CoA + Taurocholate (R03720, EC 2.3.1.65). Catalysed by bile acid-CoA:amino acid N-acyltransferase: 102729180, BAAT (102729479).
3) From the product of step 1: Choloyl-CoA <=> Glycocholate. Choloyl-CoA + Glycine <=> CoA + Glycocholate (R03718, EC 2.3.1.65). Catalysed by bile acid-CoA:amino acid N-acyltransferase: 102729180, BAAT.

Reaction sequence 63
1) L-Glutamate <=> L-Glutamyl 5-phosphate. ATP + L-Glutamate <=> ADP + L-Glutamyl 5-phosphate (R00239, EC 2.7.2.11). Catalysed by delta-1-pyrroline-5-carboxylate synthetase: ALDH18A1 (102748223).
2) L-Glutamyl 5-phosphate <=> L-Glutamate 5-semialdehyde. L-Glutamate 5-semialdehyde + Orthophosphate + NADP+ <=> L-Glutamyl 5-phosphate + NADPH + H+ (R03313, EC 1.2.1.41). Catalysed by delta-1-pyrroline-5-carboxylate synthetase: ALDH18A1.
3) L-Glutamate 5-semialdehyde <=> (S)-1-Pyrroline-5-carboxylate. L-Glutamate 5-semialdehyde <=> (S)-1-Pyrroline-5-carboxylate + H2O (R03314). Non-enzymatic.
4) (S)-1-Pyrroline-5-carboxylate <=> L-Proline. Reaction R01251 (PYCR3, PYCR1, PYCR2), as in step 3 of reaction sequence 55.

Reaction sequence 64
1) Triacylglycerol <=> 1,2-Diacyl-sn-glycerol. Triacylglycerol + H2O <=> 1,2-Diacyl-sn-glycerol + Fatty acid (R02250, EC 3.1.1.3). Catalysed by bile salt-stimulated lipase: CEL (102739417); patatin-like phospholipase domain-containing protein 3: PNPLA3 (102731724); pancreatic triacylglycerol lipase: PNLIP (102731046); pancreatic lipase-related protein 1: PNLIPRP1 (102736118); pancreatic lipase-related protein 2: 102749888; pancreatic lipase-related protein 3: PNLIPRP3 (102737337); gastric triacylglycerol lipase: LIPF (102744006); patatin-like phospholipase domain-containing protein 2: PNPLA2 (102726814); hepatic triacylglycerol lipase: LIPC (102736674); endothelial lipase: LIPG (102737092).
2) 1,2-Diacyl-sn-glycerol <=> 1-Acylglycerol. 1,2-Diacyl-sn-glycerol + H2O <=> 1-Acylglycerol + Fatty acid (R02687, EC 3.1.1.3). Catalysed by bile salt-stimulated lipase: CEL; patatin-like phospholipase domain-containing protein 3: PNPLA3; pancreatic triacylglycerol lipase: PNLIP; pancreatic lipase-related protein 1: PNLIPRP1; pancreatic lipase-related protein 2: 102749888; pancreatic lipase-related protein 3: PNLIPRP3; gastric triacylglycerol lipase: LIPF; patatin-like phospholipase domain-containing protein 2: PNPLA2; hepatic triacylglycerol lipase: LIPC; endothelial lipase: LIPG.
3) 1-Acylglycerol <=> Glycerol. 1-Acylglycerol + H2O <=> Glycerol + Fatty acid (R01351, EC 3.1.1.23). Catalysed by acylglycerol lipase: MGLL (102731332).

Reaction sequence 65
1) Propanoyl-CoA <=> (S)-Methylmalonyl-CoA. ATP + Propanoyl-CoA + HCO3- <=> ADP + Orthophosphate + (S)-Methylmalonyl-CoA (R01859, EC 6.4.1.3). Catalysed by propionyl-CoA carboxylase alpha subunit: PCCA (102745019); propionyl-CoA carboxylase beta subunit: PCCB (102750575).
2) (S)-Methylmalonyl-CoA <=> (R)-Methylmalonyl-CoA. (R)-Methylmalonyl-CoA <=> (S)-Methylmalonyl-CoA (R02765, EC 5.1.99.1). Catalysed by methylmalonyl-CoA/ethylmalonyl-CoA epimerase: MCEE (102731442).
3) (R)-Methylmalonyl-CoA <=> Succinyl-CoA (R00833, EC 5.4.99.2). Catalysed by methylmalonyl-CoA mutase: MMUT (102750770).

Reaction sequence 66
1) Choline <=> Betaine aldehyde. Choline + Acceptor <=> Betaine aldehyde + Reduced acceptor (R01025, EC 1.1.99.1). Catalysed by choline dehydrogenase: CHDH (102730152).
2) Betaine aldehyde <=> Betaine. Betaine aldehyde + NAD+ + H2O <=> Betaine + NADH + 2 H+ (R02565, EC 1.2.1.8). Catalysed by aldehyde dehydrogenase family 7 member A1: ALDH7A1. Alternatively: Betaine aldehyde + NADP+ + H2O <=> Betaine + NADPH + 2 H+ (R02566, EC 1.2.1.8). Catalysed by aldehyde dehydrogenase family 7 member A1: ALDH7A1.

Reaction sequence 67
1) Lactosylceramide <=> GM3. CMP-N-acetylneuraminate + Lactosylceramide <=> CMP + GM3 (R05937, EC 2.4.3.9). Catalysed by lactosylceramide alpha-2,3-sialyltransferase (sialyltransferase 9): ST3GAL5 (102745883).
2) GM3 <=> GD3. CMP-N-acetylneuraminate + GM3 <=> CMP + GD3 (R05940, EC 2.4.3.8). Catalysed by alpha-N-acetylneuraminate alpha-2,8-sialyltransferase (sialyltransferase 8A): ST8SIA1 (102733721).
3) GD3 <=> GT3. CMP-N-acetylneuraminate + GD3 <=> CMP + GT3 (R05947, EC 2.4.3.8). Catalysed by alpha-N-acetyl-neuraminate alpha-2,8-sialyltransferase (sialyltransferase 8E): ST8SIA5 (102739710); alpha-N-acetylneuraminate alpha-2,8-sialyltransferase (sialyltransferase 8A): ST8SIA1.

Reaction sequence 68
1) Choline <=> Choline phosphate. ATP + Choline <=> ADP + Choline phosphate (R01021, EC 2.7.1.32). Catalysed by choline/ethanolamine kinase: CHKA (102735302), CHKB (102748253).
2) Choline phosphate <=> CDP-choline. CTP + Choline phosphate <=> Diphosphate + CDP-choline (R01890, EC 2.7.7.15). Catalysed by choline-phosphate cytidylyltransferase: PCYT1A (102747203), PCYT1B (102750219).
3) CDP-choline <=> Phosphatidylcholine. CDP-choline + 1,2-Diacyl-sn-glycerol <=> CMP + Phosphatidylcholine (R01321, EC 2.7.8.2). Catalysed by diacylglycerol cholinephosphotransferase: CHPT1 (102726572); choline/ethanolamine phosphotransferase: CEPT1 (102737570).

Reaction sequence 69
1) Phosphatidylethanolamine <=> Phosphatidyl-N-methylethanolamine. S-Adenosyl-L-methionine + Phosphatidylethanolamine <=> S-Adenosyl-L-homocysteine + Phosphatidyl-N-methylethanolamine (R02056, EC 2.1.1.17). Catalysed by phosphatidylethanolamine/phosphatidyl-N-methylethanolamine N-methyltransferase: PEMT (102749850).
2) Phosphatidyl-N-methylethanolamine <=> Phosphatidyl-N-dimethylethanolamine. S-Adenosyl-L-methionine + Phosphatidyl-N-methylethanolamine <=> S-Adenosyl-L-homocysteine + Phosphatidyl-N-dimethylethanolamine (R03424, EC 2.1.1.71). Catalysed by phosphatidylethanolamine/phosphatidyl-N-methylethanolamine N-methyltransferase: PEMT.
3) Phosphatidyl-N-dimethylethanolamine <=> Phosphatidylcholine. S-Adenosyl-L-methionine + Phosphatidyl-N-dimethylethanolamine <=> S-Adenosyl-L-homocysteine + Phosphatidylcholine (R01320, EC 2.1.1.71). Catalysed by phosphatidylethanolamine/phosphatidyl-N-methylethanolamine N-methyltransferase: PEMT.

Reaction sequence 70
1) Ethanolamine <=> Ethanolamine phosphate. ATP + Ethanolamine <=> ADP + Ethanolamine phosphate (R01468, EC 2.7.1.82). Catalysed by ethanolamine kinase: ETNK1 (102728990), ETNK2 (102734840); choline/ethanolamine kinase: CHKA, CHKB.
2) Ethanolamine phosphate <=> CDP-ethanolamine. CTP + Ethanolamine phosphate <=> Diphosphate + CDP-ethanolamine (R02038, EC 2.7.7.14). Catalysed by ethanolamine-phosphate cytidylyltransferase: PCYT2 (102739720).
3) CDP-ethanolamine <=> Phosphatidylethanolamine. CDP-ethanolamine + 1,2-Diacyl-sn-glycerol <=> CMP + Phosphatidylethanolamine (R02057, EC 2.7.8.1). Catalysed by ethanolaminephosphotransferase: SELENOI (102746563); choline/ethanolamine phosphotransferase: CEPT1.

Reaction sequence 71 (genes listed for only part of it)
1) D-Glucose 1-phosphate <=> UDP-glucose. Reaction R00289 (UGP2), as in step 1 of reaction sequence 21.
2) UDP-glucose <=> Amylose. UDP-glucose + Amylose <=> UDP + Amylose (R00292, EC 2.4.1.11). Catalysed by glycogen synthase: GYS2 (102729895), GYS1 (102750002); glycogenin: GYG2 (102734732), GYG1 (102744160).
3) From the substrate of step 1: D-Glucose 1-phosphate <=> ADP-glucose. Reaction R00948. No gene is listed for this step.
4) ADP-glucose <=> Amylose. Reaction R02421. No gene is listed for this step.
5) Amylose <=> Starch (R02110, EC 2.4.1.18). Catalysed by 1,4-alpha-glucan branching enzyme: GBE1 (102741227).

Reaction sequence 72
1) Octanoyl-[acp] <=> [Glycine cleavage system H]-N6-octanoyl-L-lysine. Octanoyl-[acp] + Glycine cleavage system H <=> [Glycine cleavage system H]-N6-octanoyl-L-lysine + Acyl-carrier protein (R12428, EC 2.3.1.181). Catalysed by lipoyl(octanoyl) transferase 2: LIPT2 (102733249).
2) [Glycine cleavage system H]-N6-octanoyl-L-lysine <=> Dihydrolipoylprotein. [Glycine cleavage system H]-N6-octanoyl-L-lysine + [Fe-S] cluster scaffold protein carrying a [4Fe-4S]2+ cluster + 2 S-Adenosyl-L-methionine + 2 Reduced [2Fe-2S] ferredoxin + 8 H+ <=> Dihydrolipoylprotein + [Fe-S] cluster scaffold protein + 2 Hydrogen sulfide + 4 Fe2+ + 2 L-Methionine + 2 5'-Deoxyadenosine + 2 Oxidized [2Fe-2S] ferredoxin (R12424, EC 2.8.1.8). Catalysed by lipoyl synthase: LIAS (102741173).
3) Dihydrolipoylprotein <=> Enzyme N6-(dihydrolipoyl)lysine. Dihydrolipoylprotein + Lipoyl-carrier protein E2 <=> Glycine cleavage system H + Enzyme N6-(dihydrolipoyl)lysine (R12432, EC 2.3.1.204). Catalysed by lipoyltransferase 1: LIPT1 (102743387).

Reaction sequence 73
1) Betaine <=> N,N-Dimethylglycine. Betaine + L-Homocysteine <=> N,N-Dimethylglycine + L-Methionine (R02821, EC 2.1.1.5). Catalysed by betaine-homocysteine S-methyltransferase: BHMT (102732753).
2) N,N-Dimethylglycine <=> Sarcosine. N,N-Dimethylglycine + Tetrahydrofolate + Electron-transferring flavoprotein <=> Sarcosine + 5,10-Methylenetetrahydrofolate + Reduced electron-transferring flavoprotein (R01565, EC 1.5.8.4). Catalysed by dimethylglycine dehydrogenase: DMGDH (102732159).
3) Sarcosine <=> Glycine. Sarcosine + Tetrahydrofolate + Electron-transferring flavoprotein <=> Glycine + 5,10-Methylenetetrahydrofolate + Reduced electron-transferring flavoprotein (R00611, EC 1.5.8.3). Catalysed by sarcosine dehydrogenase: SARDH (102727859).

Reaction sequence 74
1) D-Mannose <=> D-Mannose 6-phosphate. ATP + D-Mannose <=> ADP + D-Mannose 6-phosphate (R01326, EC 2.7.1.1). Catalysed by hexokinase: 102735387, HKDC1, HK1, HK3.
2) D-Mannose 6-phosphate <=> D-Mannose 1-phosphate (R01818, EC 5.4.2.8). Catalysed by phosphomannomutase: PMM2 (102733626), PMM1 (102739905).
3) D-Mannose 1-phosphate <=> GDP-mannose. GTP + D-Mannose 1-phosphate <=> Diphosphate + GDP-mannose (R00885, EC 2.7.7.13). Catalysed by mannose-1-phosphate guanylyltransferase: GMPPA (102742561), GMPPB (102748888).

Reaction sequence 75 (genes listed for only part of it)
1) Putrescine <=> N-Acetylputrescine. Reaction R01156. No gene is listed for this step.
2) N-Acetylputrescine <=> N4-Acetylaminobutanal. N-Acetylputrescine + H2O + Oxygen <=> N4-Acetylaminobutanal + Ammonia + Hydrogen peroxide (R04025, EC 1.4.3.4). Catalysed by monoamine oxidase: MAOB (102745259), 102745568.
3) N4-Acetylaminobutanal <=> 4-Acetamidobutanoate. N4-Acetylaminobutanal + NAD+ + H2O <=> 4-Acetamidobutanoate + NADH + H+ (R05050, EC 1.2.1.3). Catalysed by aldehyde dehydrogenase (NAD+): ALDH1B1 (102730425), ALDH16A1 (102736324), 102740079, ALDH2 (102745151), ALDH3A2 (102748518); aldehyde dehydrogenase family 9 member A1: ALDH9A1 (102729065); aldehyde dehydrogenase family 7 member A1: ALDH7A1.
4) 4-Acetamidobutanoate <=> 4-Aminobutanoate. Reaction R01987. No gene is listed for this step.

The pathway described above: Metabolic pathways - Leptonychotes weddellii (Weddell seal)
KEGG pathway lww01100
